One subsystem of Lactobacillus plantarum strain RI-408 (Tjmoutinho/Lactobacillus), a genome-scale metabolic model of Lactiplantibacillus plantarum: 6 reactions and 7 genes.
The model file names no subsystems; reactions are grouped by the subsystem or pathway that their identifiers have in BiGG, VMH, KEGG or MetaCyc, so a group may be only a fragment of its pathway.

1. dTDPglucose 4,6-hydro-lyase, EC 4.2.1.46
   dTDPglucose -> H2O + dTDP-4-oxo-6-deoxy-D-glucose  (cytosol)
   Genes: 1590_._366_._peg_._2352

2. dTDP-4-dehydro-6-deoxy-D-glucose 3,5-epimerase, EC 5.1.3.13
   dTDP-4-oxo-6-deoxy-D-glucose <-> dTDP-4-oxo-L-rhamnose  (cytosol)
   Genes: 1590_._366_._peg_._2353

3. dTDP-6-deoxy-L-mannose:NADP+ 4-oxidoreductase, EC 1.1.1.133
   NADP + dTDP-rhamnose <-> NADPH + H+ + dTDP-4-oxo-L-rhamnose  (cytosol)
   Genes: 1590_._366_._peg_._2351 or 1590_._366_._peg_._2351

4. 1D-myo-Inositol 3-phosphate phosphohydrolase, EC 3.1.3.25
   H2O + Inositol 3-phosphate -> Phosphate + L-Inositol  (cytosol)
   Genes: 1590_._366_._peg_._1138

5. ATP:streptomycin 6-phosphotransferase, EC 2.7.1.72
   ATP + Streptomycin <-> ADP + Streptomycin 6-phosphate  (cytosol)
   Genes: 1590_._366_._peg_._2328 or 1590_._366_._peg_._2643

6. ATP:D-glucose 6-phosphotransferase, EC 2.7.1.1, 2.7.1.2
   ATP + D-Glucose <-> ADP + H+ + D-glucose-6-phosphate  (cytosol)
   Genes: 1590_._366_._peg_._2204

Subsystem: Streptomycin biosynthesis